Gut microbiome atlas model msp_0823: Lysine biosynthesis
Organism: [Ruminococcus] sp. CAG:724 (metagenomic species pangenome msp_0823)
13 reactions.
The model file names no subsystems; reactions are grouped by the subsystem or pathway that their identifiers have in BiGG, VMH, KEGG or MetaCyc, so a group may be only a fragment of its pathway.

1. 2-Hydroxybutane-1,2,4-tricarboxylate 2-oxoglutarate-lyase (rxn00202), EC 2.3.3.14, 4.1.3.21
   H2O + Acetyl-CoA + 2-Oxoglutarate => CoA + H+ + Homocitrate  (cytosol)

2. L-2-Aminoadipate:2-oxoglutarate aminotransferase (rxn01423), EC 2.6.1.39
   2-Oxoglutarate + L-2-Aminoadipate <=> L-Glutamate + 2-Oxoadipate  (cytosol)

3. Acetyl-L,L-diaminopimelate aminotransferase (rxn03086), EC 2.6.1.-
   2-Oxoglutarate + N-acetyl-LL-2,6-diaminopimelate <=> L-Glutamate + L-2-Acetamido-6-oxopimelate  (cytosol)

4. Acetyl-CoA:L-2,3,4,5-tetrahydrodipicolinate N2-acetyltransferase (rxn03030), EC 2.3.1.89
   H2O + Acetyl-CoA + tetrahydrodipicolinate <=> CoA + L-2-Acetamido-6-oxopimelate  (cytosol)

5. N6-Acetyl-LL-2,6-diaminoheptanedioate amidohydrolase (rxn01972), EC 3.5.1.47
   H2O + N-acetyl-LL-2,6-diaminopimelate => Acetate + LL-2,6-Diaminopimelate  (cytosol)

6. N-Succinyl-LL-2,6-diaminoheptanedioate amidohydrolase (rxn01973), EC 3.5.1.18
   H2O + N-Succinyl-L-2,6-diaminopimelate <=> Succinate + LL-2,6-Diaminopimelate  (cytosol)

7. LL-2,6-Diaminoheptanedioate 2-epimerase (rxn01974), EC 5.1.1.7
   LL-2,6-Diaminopimelate <=> meso-2,6-Diaminopimelate  (cytosol)

8. meso-2,6-Diaminoheptanedioate carboxy-lyase (rxn00313), EC 4.1.1.20
   H+ + meso-2,6-Diaminopimelate => CO2 + L-Lysine  (cytosol)

9. UDP-N-acetylmuramoyl-L-alanyl-D-glutamate:meso-2,6- (rxn02011), EC 6.3.2.13
   ATP + meso-2,6-Diaminopimelate + UDP-N-acetylmuramoyl-L-alanyl-D-glutamate => ADP + Phosphate + H+ + UDP-N-acetylmuramoyl-L-alanyl-D-gamma-glutamyl-meso-2-6-diaminopimelate  (cytosol)

10. UDP-N-acetylmuramoyl-L-alanyl-D-glutamyl-meso-2,6- (rxn03164), EC 6.3.2.10, 6.3.2.15
   ATP + Ala-Ala + UDP-N-acetylmuramoyl-L-alanyl-D-gamma-glutamyl-meso-2-6-diaminopimelate => ADP + Phosphate + H+ + UDP-N-acetylmuramoyl-L-alanyl-D-glutamyl-6-carboxy-L-lysyl-D-alanyl- D-alanine  (cytosol)

11. LL-2,6-diaminoheptanedioate:2-oxoglutarate aminotransferase (rxn07441), EC 2.6.1.83
   2-Oxoglutarate + LL-2,6-Diaminopimelate => H2O + L-Glutamate + H+ + tetrahydrodipicolinate  (cytosol)

12. 2,3,4,5-Tetrahydrodipicolinate:NAD+ oxidoreductase (rxn02928), EC 1.3.1.26
   NAD + tetrahydrodipicolinate <=> NADH + H+ + Dihydrodipicolinate  (cytosol)

13. 2,3,4,5-Tetrahydrodipicolinate:NADP+ oxidoreductase (rxn02929), EC 1.3.1.26
   NADP + tetrahydrodipicolinate <=> NADPH + H+ + Dihydrodipicolinate  (cytosol)